AGORA2 Escherichia coli O55 H7 str CB9615: Methionine and cysteine metabolism
Organism: Escherichia coli O55 H7 str CB9615
22 reactions and 21 genes.

reaction | equation | compartment | EC | gene rule | PMID
5MTHCYST: Methyltransferase | 5 Methyltetrahydropteroyltri L glutamate + S-Adenosyl-L-homocysteine + H+ ⇌ S-Adenosyl-L-methionine + Tetrahydropteroyltri L glutamate | cytosol | 2.1.1.- | G2583_RS23830 | -
AHCYSNS_r: S-adenosylhomocysteine nucleosidase reversible | S-Adenosyl-L-homocysteine + H2O ⇌ Adenine + S-Ribosyl-L-homocysteine | cytosol | 3.2.2.9 | G2583_RS00830 and G2583_RS00830 | -
RHCCE: S-ribosylhomocysteine cleavage enzyme | S-Ribosyl-L-homocysteine → 4,5-dihydroxy-2,3-pentanedione + L-homocysteine | cytosol | 4.4.1.21 | G2583_RS17170 | -
CYSTS: Cystathionine Beta-Synthase | L-homocysteine + L-serine → L-cystathionine + H2O | cytosol | 4.2.1.22 | 701177.3.2977_5.peg or 701177.3.2983_7.peg | -
CYSTL: cystathionine b-lyase | L-cystathionine + H2O → L-homocysteine + Ammonium + Pyruvate | cytosol | 4.4.1.8 | G2583_RS19205 | -
METS: Methionine Synthase | 5-Methyltetrahydrofolate + L-homocysteine → H+ + L-methionine + 5,6,7,8-Tetrahydrofolate | cytosol | 2.1.1.13 | 701177.3.4833.peg | -
METAT: Methionine Adenosyltransferase | ATP + H2O + L-methionine → S-Adenosyl-L-methionine + phosphate + Diphosphate | cytosol | 2.5.1.6 | G2583_RS18505 | -
METSOXR1r: L-methionine-S-oxide reductase, reversible | L-Methionine Sulfoxide + Reduced thioredoxin ⇌ H2O + L-methionine + Oxidized thioredoxin | cytosol | 1.8.4.13, 1.8.4.14 | G2583_RS25985 | -
CYSS3r: cysteine synthase (Thiosulfate) | O-Acetyl-L-serine + Reduced thioredoxin + thiosulfate(2-) ⇌ Acetate + L-cysteine + H+ + Sulfite + Oxidized thioredoxin | cytosol | 2.5.1.47 | G2583_RS15150 | -
CYSDS: Cysteine Desulfhydrase | L-cysteine + H2O → Hydrogen sulfide + Ammonium + Pyruvate | cytosol | 4.4.1.1 | G2583_RS19205 | -
CYSS: cysteine synthase | O-Acetyl-L-serine + Hydrogen sulfide → Acetate + L-cysteine + H+ | cytosol | 2.5.1.47 | 701177.3.2977_5.peg or 701177.3.2983_7.peg | -
CYSR: Cysteine racemase | L-cysteine ⇌ D-Cysteine | cytosol | - | - | -
DCYSDS: D-cysteine desulfhydrase | D-Cysteine + H2O ⇌ Hydrogen sulfide + Ammonium + Pyruvate | cytosol | - | - | -
METB1: O-Acetyl-L-homoserine succinate-lyase (adding cysteine) | O-Acetyl-L-homoserine + L-cysteine → Acetate + L-cystathionine + H+ | cytosol | 2.5.1.48 | 701177.3.4760.peg | -
SHSL1r: O-succinylhomoserine lyase reversible | L-cysteine + O-Succinyl-L-homoserine ⇌ L-cystathionine + H+ + Succinate | cytosol | 4.2.99.9 | G2583_RS24465 | -
SHSL4r: O-succinylhomoserine lyase (elimination), reversible | H2O + O-Succinyl-L-homoserine ⇌ 2-Oxobutanoate + H+ + Ammonium + Succinate | cytosol | 4.2.99.9 | G2583_RS24465 | -
MTHPTGHM: 5 methyltetrahydropteroyltriglutamate homocysteine S methyltransferase | 5 Methyltetrahydropteroyltri L glutamate + L-homocysteine → L-methionine + Tetrahydropteroyltri L glutamate | cytosol | 2.1.1.14 | 701177.3.4637_18.peg | -
HSST: homoserine O-succinyltransferase | L-homoserine + Succinyl-CoA → CoA + O-Succinyl-L-homoserine | cytosol | 2.3.1.46 | 701177.3.4825.peg | -
RE3009C | Phosphoadenosine phosphosulfate + Reduced thioredoxin → 2 H+ + adenosine 3,5-bismonophosphate(4-) + Sulfite + Oxidized thioredoxin | cytosol | - | G2583_RS17555 and unknown gene | -
SERATi: Serine acetyltransferase (EC 2.3.1.30) | Acetyl-CoA + L-serine → O-Acetyl-L-serine + CoA | cytosol | 2.3.1.30 | 701177.3.4372_1.peg or 701177.3.442_4.peg | -
UNK3: 2-keto-4-methylthiobutyrate transamination | 2-keto-4-methylthiobutyrate + L-glutamate → 2-Oxoglutarate + L-methionine | cytosol | 2.6.1.5, 2.6.1.57 | G2583_RS03870 | -
r0060: L-Serine Ammonia-Lyase Ec:4.3.1.17 | L-serine → Ammonium + Pyruvate | cytosol | 4.3.1.17 | (G2583_RS19725 or G2583_RS11580 or G2583_RS17755) and (G2583_RS11580 or G2583_RS17755 or G2583_RS19725) | -

Genes: G2583_RS23830, G2583_RS00830, G2583_RS19205, 701177.3.2977_5.peg, 701177.3.2983_7.peg, G2583_RS15150, 701177.3.4825.peg, G2583_RS18505, 701177.3.4760.peg, 701177.3.4833.peg, G2583_RS25985, 701177.3.4637_18.peg, G2583_RS17555, G2583_RS17170, 701177.3.4372_1.peg, 701177.3.442_4.peg, G2583_RS24465, G2583_RS03870, G2583_RS19725, G2583_RS11580, G2583_RS17755